One subsystem of Path2Models BMID000000141776, a genome-scale metabolic model of Erwinia billingiae (strain Eb661): 25 reactions and 56 genes.
The model assigns no subsystems; reactions are grouped by the KEGG pathway of their KEGG reaction, so a group may be only a fragment of its pathway. Arrows are two-way because the pipeline did not curate directions.

reaction | equation | compartment | EC | gene rule | PMID
selenophosphate:L-seryl-tRNASec selenium transferase | H(+) + phosphate + L-selenocysteinyl-tRNA(Sec) <-> selenophosphate + L-seryl-tRNA(Sec) | intracellular | 2.9.1.1 | EBC_RS04020 or selA or MetaCyc_GHYX_523_MONOMER or MetaCyc_GHYX_4638_MONOMER | -
L-serine:tRNASec ligase (AMP-forming) | H(+) + ATP + L-serine + tRNA(Sec) <-> diphosphate(3-) + AMP + L-seryl-tRNA(Sec) | intracellular | 6.1.1.11 | serS or MetaCyc_GHYX_1548_MONOMER | -
L-glutamate:tRNA(Glu) ligase (AMP-forming) | ATP + L-glutamate + tRNA(Glu) <-> diphosphate(3-) + AMP + L-glutamyl-tRNA(Glu) | intracellular | 6.1.1.17, 6.1.1.24 | gltX or MetaCyc_GHYX_3337_MONOMER | -
Glu-tRNA(Gln):L-glutamine amido-ligase(ADP-forming) | H2O + ATP + L-glutamine zwitterion + L-glutamyl-tRNA(Glu) <-> 2 H(+) + ADP + L-glutamate + Gln-tRNA(Gln) + phosphate | intracellular | 6.3.5.7 | EBC_RS05960 or EBC_RS07415 or EBC_RS19325 or EBC_RS21135 | -
L-Glutamine:tRNA(Gln) ligase (AMP-forming) | H(+) + diphosphate(3-) + AMP + Gln-tRNA(Gln) <-> ATP + L-glutamine zwitterion + tRNA(Gln) | intracellular | 6.1.1.18 | glnS or MetaCyc_GHYX_1323_MONOMER | -
Asp-tRNA(Asn):L-glutamine amido-ligase (ADP-forming) | H2O + ATP + L-glutamine zwitterion + L-aspartyl-tRNA(Asn) <-> 2 H(+) + ADP + L-glutamate + Asn-tRNA(Asn) + phosphate | intracellular | 6.3.5.6 | EBC_RS05960 or EBC_RS07415 or EBC_RS19325 or EBC_RS21135 | -
L-Asparagine:tRNA(Asn) ligase (AMP-forming) | H(+) + diphosphate(3-) + AMP + Asn-tRNA(Asn) <-> L-asparagine zwitterion + ATP + tRNA(Asn) | intracellular | 6.1.1.22 | asnS or MetaCyc_GHYX_1576_MONOMER | -
L-Isoleucine:tRNA(Ile) ligase (AMP-forming) | H(+) + diphosphate(3-) + AMP + L-isoleucyl-tRNA(Ile) <-> L-isoleucine zwitterion + ATP + tRNA(Ile) | intracellular | 6.1.1.5 | ileS or MetaCyc_GHYX_710_MONOMER | -
L-Histidine:tRNA(His) ligase (AMP-forming) | H(+) + diphosphate(3-) + AMP + L-histidyl-tRNA(His) <-> L-histidine zwitterion + ATP + tRNA(His) | intracellular | 6.1.1.21 | hisS or MetaCyc_GHYX_3451_MONOMER | -
L-Phenylalanine:tRNA(Ala) ligase (AMP-forming) | H(+) + diphosphate(3-) + AMP + L-phenylalanyl-tRNA(Phe) <-> ATP + tRNA(Phe) + L-phenylalanine | intracellular | 6.1.1.20 | pheS or pheT or MetaCyc_GHYX_1943_MONOMER or MetaCyc_GHYX_1944_MONOMER or MetaCyc_GHYX_1945_MONOMER | -
L-Arginine:tRNA(Arg) ligase (AMP-forming) | 2 H(+) + diphosphate(3-) + AMP + Arg-tRNA(Arg) <-> ATP + L-argininium(1+) + tRNA(Arg) | intracellular | 6.1.1.19 | argS or MetaCyc_GHYX_2589_MONOMER | -
L-Cysteine:tRNA(Cys) ligase (AMP-forming) | H(+) + ATP + L-cysteine zwitterion + tRNA(Cys) <-> diphosphate(3-) + AMP + L-cysteinyl-tRNA(Cys) | intracellular | 6.1.1.16 | cysS or MetaCyc_GHYX_1168_MONOMER | -
glycine:tRNA(Gly) ligase (AMP-forming) | H(+) + diphosphate(3-) + AMP + glycyl-tRNA(Gly) <-> glycine + ATP + tRNA(Gly) | intracellular | 6.1.1.14 | glyQ or glyS or MetaCyc_GHYX_4605_MONOMER or MetaCyc_GHYX_4606_MONOMER | -
L-Aspartate:tRNA(Asp) ligase (AMP-forming) | ATP + L-aspartate(1-) + tRNA(Asp) <-> diphosphate(3-) + AMP + L-aspartyl-tRNA(Asn) | intracellular | 6.1.1.12, 6.1.1.23 | aspS or MetaCyc_GHYX_2576_MONOMER | -
L-Serine:tRNA(Ser) ligase (AMP-forming) | H(+) + diphosphate(3-) + AMP + L-seryl-tRNA(Ser) <-> ATP + L-serine + tRNA(Ser) | intracellular | 6.1.1.11 | serS or MetaCyc_GHYX_1548_MONOMER | -
L-Methionine:tRNAMet ligase (AMP-forming) | H(+) + diphosphate(3-) + AMP + Met-tRNA(Met) <-> ATP + L-methionine zwitterion + tRNA(Met) | intracellular | 6.1.1.10 | metG or MetaCyc_GHYX_3042_MONOMER | -
L-Valine:tRNAVal ligase (AMP-forming) | H(+) + diphosphate(3-) + AMP + L-valyl-tRNA(Val) <-> L-valine zwitterion + ATP + tRNA(Val) | intracellular | 6.1.1.9 | EBC_RS21545 or MetaCyc_GHYX_4059_MONOMER | -
L-Alanine:tRNA(Ala) ligase (AMP-forming) | H(+) + diphosphate(3-) + AMP + Ala-tRNA(Ala) <-> ATP + L-alanine zwitterion + tRNA(Ala) | intracellular | 6.1.1.7 | alaS or MetaCyc_GHYX_3566_MONOMER | -
L-Lysine:tRNALys ligase (AMP-forming) | H(+) + ATP + L-lysinium(1+) + MNXM95609 <-> diphosphate(3-) + AMP + L-lysyl-tRNA(Lys) | intracellular | 6.1.1.6 | epmA or lysS or MetaCyc_GHYX_470_MONOMER or MetaCyc_GHYX_3712_MONOMER | -
L-Leucine:tRNA(Leu) ligase (AMP-forming) | H(+) + diphosphate(3-) + AMP + Leu-tRNA(Leu) <-> L-leucine zwitterion + ATP + tRNA(Leu) | intracellular | 6.1.1.4 | leuS or MetaCyc_GHYX_1298_MONOMER | -
L-Threonine:tRNA(Thr) ligase (AMP-forming) | H(+) + diphosphate(3-) + AMP + L-threonyl-tRNA(Thr) <-> L-threonine zwitterion + ATP + tRNA(Thr) | intracellular | 6.1.1.3 | thrS or MetaCyc_GHYX_1939_MONOMER | -
L-Tryptophan -tRNA(Trp) ligase (AMP-forming) | H(+) + diphosphate(3-) + AMP + L-tryptophyl-tRNA(Trp) <-> ATP + tRNA(Trp) + L-tryptophan zwitterion | intracellular | 6.1.1.2 | trpS or MetaCyc_GHYX_4281_MONOMER | -
L-Tyrosine:tRNA(Tyr) ligase (AMP-forming) | H(+) + diphosphate(3-) + AMP + L-tyrosyl-tRNA(Tyr) <-> ATP + L-tyrosine zwitterion + tRNA(Tyr) | intracellular | 6.1.1.1 | tyrS or MetaCyc_GHYX_1995_MONOMER | -
L-proline:tRNA(Pro) ligase (AMP-forming) | H(+) + diphosphate(3-) + AMP + L-prolyl-tRNA(Pro) <-> L-proline + ATP + tRNA(Pro) | intracellular | 6.1.1.15 | proS or MetaCyc_GHYX_869_MONOMER | -
10-Formyltetrahydrofolate:L-methionyl-tRNA N-formyltransferase | (6S)-5,6,7,8-tetrahydrofolate + N-formylmethionyl-tRNA(fMet) <-> 10-formyltetrahydrofolate(2-) + Met-tRNA(Met) | intracellular | 2.1.2.9 | fmt | -

Genes: EBC_RS04020, selA, MetaCyc_GHYX_523_MONOMER, MetaCyc_GHYX_4638_MONOMER, fmt, gltX, MetaCyc_GHYX_3337_MONOMER, ileS, MetaCyc_GHYX_710_MONOMER, asnS, MetaCyc_GHYX_1576_MONOMER, hisS, MetaCyc_GHYX_3451_MONOMER, pheS, pheT, MetaCyc_GHYX_1943_MONOMER, MetaCyc_GHYX_1944_MONOMER, MetaCyc_GHYX_1945_MONOMER, argS, MetaCyc_GHYX_2589_MONOMER, glnS, MetaCyc_GHYX_1323_MONOMER, cysS, MetaCyc_GHYX_1168_MONOMER, glyQ, glyS, MetaCyc_GHYX_4605_MONOMER, MetaCyc_GHYX_4606_MONOMER, aspS, MetaCyc_GHYX_2576_MONOMER, serS, MetaCyc_GHYX_1548_MONOMER, metG, MetaCyc_GHYX_3042_MONOMER, EBC_RS21545, MetaCyc_GHYX_4059_MONOMER, alaS, MetaCyc_GHYX_3566_MONOMER, epmA, lysS, MetaCyc_GHYX_470_MONOMER, MetaCyc_GHYX_3712_MONOMER, leuS, MetaCyc_GHYX_1298_MONOMER, thrS, MetaCyc_GHYX_1939_MONOMER, trpS, MetaCyc_GHYX_4281_MONOMER, tyrS, MetaCyc_GHYX_1995_MONOMER, proS, MetaCyc_GHYX_869_MONOMER, EBC_RS05960, EBC_RS07415, EBC_RS19325, EBC_RS21135

Subsystem: Aminoacyl-tRNA biosynthesis